One subsystem of AGORA2 Klebsiella sp M5al, a genome-scale metabolic model of Klebsiella sp M5al, version 2.01: 13 reactions and 12 genes.
Reactions are grouped by the subsystem they have in other AGORA2 strains.

- D-ribulose 5-phosphate(2-) → 3,4-dihydroxy-2-butanone 4-phosphate + Formate + proton in the cytoplasm. 3,4-Dihydroxy-2-butanone-4-phosphate synthase (EC 4.1.99.12), encoded by Klebsiella_sp_M5al__.RAST.CDS.4895 and Klebsiella_sp_M5al__.RAST.CDS.2347.
- 4-(1-D-Ribitylamino)-5-aminouracil + 3,4-dihydroxy-2-butanone 4-phosphate → 6,7-Dimethyl-8-(1-D-ribityl)lumazine + 2 Water + hydrogenphosphate in the cytoplasm. riboflavin synthase (EC 2.5.1.9), encoded by Klebsiella_sp_M5al__.RAST.CDS.1239.
- 2 6,7-Dimethyl-8-(1-D-ribityl)lumazine → 4-(1-D-Ribitylamino)-5-aminouracil + Riboflavin in the cytoplasm. riboflavin synthase (EC 2.5.1.9), encoded by Klebsiella_sp_M5al__.RAST.CDS.3311.
- ATP + Riboflavin → ADP + FMN + proton in the cytoplasm. Riboflavin Kinase (EC 2.7.1.26), encoded by Klebsiella_sp_M5al__.RAST.CDS.836 and Klebsiella_sp_M5al__.RAST.CDS.836.
- ATP + FMN + proton → Flavin adenine dinucleotide oxidized + Diphosphate in the cytoplasm. FMN Adenylyltransferase (EC 2.7.7.2), encoded by Klebsiella_sp_M5al__.RAST.CDS.836 and Klebsiella_sp_M5al__.RAST.CDS.836.
- FMN + proton + Nicotinamide adenine dinucleotide - reduced → Reduced FMN + Nicotinamide adenine dinucleotide in the cytoplasm. FMN reductase (EC 1.5.1.29), encoded by Klebsiella_sp_M5al__.RAST.CDS.1934.
- 4 Fe2+ + 4 proton + O2 → 4 Fe3+ + 2 Water in the cytoplasm. Ferroxidase (EC 1.16.3.1), encoded by Klebsiella_sp_M5al__.RAST.CDS.1752.
- GTP + 3 Water → 2,5-Diamino-6-hydroxy-4-(5-phosphoribosylamino)-pyrimidine + Formate + 2 proton + Diphosphate in the cytoplasm. GTP cyclohydrolase II (EC 3.5.4.25), encoded by Klebsiella_sp_M5al__.RAST.CDS.2347.
- 2,5-Diamino-6-hydroxy-4-(5-phosphoribosylamino)-pyrimidine + Water + proton → 5-Amino-6-(5-phosphoribosylamino)uracil + Ammonium in the cytoplasm. diaminohydroxyphosphoribosylaminopyrimidine deaminase (EC 3.5.4.26), encoded by Klebsiella_sp_M5al__.RAST.CDS.1238 and Klebsiella_sp_M5al__.RAST.CDS.1238.
- 5-Amino-6-(5-phosphoribosylamino)uracil + proton + Nicotinamide adenine dinucleotide phosphate - reduced → 5-Amino-6-(5-phosphoribitylamino)uracil + Nicotinamide adenine dinucleotide phosphate in the cytoplasm. 5-amino-6-(5-phosphoribosylamino)uracil reductase (EC 1.1.1.193), encoded by Klebsiella_sp_M5al__.RAST.CDS.1238.
- 5-Amino-6-(5-phosphoribitylamino)uracil + Water → 4-(1-D-Ribitylamino)-5-aminouracil + hydrogenphosphate in the cytoplasm. pyrimidine phosphatase (EC 3.1.3.-), no gene assigned.
- ATP + GTP → AMP + Guanosine 3-diphosphate 5-triphosphate + proton in the cytoplasm. GTP diphosphokinase (EC 2.7.6.5), encoded by Klebsiella_sp_M5al__.RAST.CDS.4561 or Klebsiella_sp_M5al__.RAST.CDS.5480.
- Water + NMN → hydrogenphosphate + N-Ribosylnicotinamide in the cytoplasm. 5-Nucleotidase (dTMP) (EC 3.1.3.35, 3.1.3.5, 3.1.3.89), encoded by Klebsiella_sp_M5al__.RAST.CDS.1342 or Klebsiella_sp_M5al__.RAST.CDS.354.

Genes: Klebsiella_sp_M5al__.RAST.CDS.1238, Klebsiella_sp_M5al__.RAST.CDS.4895, Klebsiella_sp_M5al__.RAST.CDS.2347, Klebsiella_sp_M5al__.RAST.CDS.1752, Klebsiella_sp_M5al__.RAST.CDS.836, Klebsiella_sp_M5al__.RAST.CDS.1934, Klebsiella_sp_M5al__.RAST.CDS.4561, Klebsiella_sp_M5al__.RAST.CDS.5480, Klebsiella_sp_M5al__.RAST.CDS.1342, Klebsiella_sp_M5al__.RAST.CDS.354, Klebsiella_sp_M5al__.RAST.CDS.1239, Klebsiella_sp_M5al__.RAST.CDS.3311

Subsystem: Vitamin B2 metabolism